Reactions with no subsystem in an organism or community that the file does not name (part 1 of 3)
Subsystem of Oscillatoria_nigro-viridis_PCC_7112_net_KBase_model (jackmeersman/ComputationalBiologyResearch), a genome-scale metabolic model of an organism or community that the file does not name. It holds 341 reactions and 357 genes.

1. quinone reductase, EC 1.6.5.2, 1.6.99.6
   NADPH + H+ + Ubiquinone-8 → NADP + Ubiquinol-8  (cytosol_0)
   Genes: (kb|g.26006.CDS.1754 or kb|g.26006.CDS.3877) and (kb|g.26006.CDS.3395) and (kb|g.26006.CDS.1964) and (kb|g.26006.CDS.3331) and (kb|g.26006.CDS.4071)

2. N-Acyl-L-aspartate amidohydrolase, EC 3.5.1.15
   H2O + N-Acyl-L-aspartate ⇌ L-Aspartate + Carboxylic acid  (cytosol_0)
   Genes: kb|g.26006.CDS.3035

3. aminopeptidase, EC 3.4.13.18
   H2O + gly-asp-L ⇌ Glycine + L-Aspartate  (cytosol_0)
   Genes: ((kb|g.26006.CDS.6362 or kb|g.26006.CDS.5187)) or ((kb|g.26006.CDS.2906)) or ((kb|g.26006.CDS.7543)) or ((kb|g.26006.CDS.7543))

4. Gly-Phe aminopeptidase, EC 3.4.11.2
   H2O + Gly-Phe ⇌ Glycine + L-Phenylalanine  (cytosol_0)
   Genes: ((kb|g.26006.CDS.5187 or kb|g.26006.CDS.6362)) or ((kb|g.26006.CDS.2906)) or ((kb|g.26006.CDS.7543)) or ((kb|g.26006.CDS.7543))

5. aminopeptidase, EC 3.4.13.18
   H2O + L-alanylglycine ⇌ Glycine + L-Alanine  (cytosol_0)
   Genes: ((kb|g.26006.CDS.5187 or kb|g.26006.CDS.6362)) or ((kb|g.26006.CDS.2906)) or ((kb|g.26006.CDS.7543)) or ((kb|g.26006.CDS.7543))

6. Gly-Try aminopeptidase, EC 3.4.11.2
   H2O + Gly-Tyr ⇌ Glycine + L-Tyrosine  (cytosol_0)
   Genes: ((kb|g.26006.CDS.6362 or kb|g.26006.CDS.5187)) or ((kb|g.26006.CDS.2906)) or ((kb|g.26006.CDS.7543)) or ((kb|g.26006.CDS.7543))

7. aminopeptidase, EC 3.4.13.18
   H2O + Gly-Gln ⇌ Glycine + L-Glutamine  (cytosol_0)
   Genes: ((kb|g.26006.CDS.5187 or kb|g.26006.CDS.6362)) or ((kb|g.26006.CDS.2906)) or ((kb|g.26006.CDS.7543)) or ((kb|g.26006.CDS.7543))

8. Gly-Cys aminopeptidase, EC 3.4.11.2
   H2O + Gly-Cys ⇌ Glycine + L-Cysteine  (cytosol_0)
   Genes: ((kb|g.26006.CDS.5187 or kb|g.26006.CDS.6362)) or ((kb|g.26006.CDS.2906)) or ((kb|g.26006.CDS.7543)) or ((kb|g.26006.CDS.7543))

9. methionyl aminopeptidase
   H2O + gly-glu-L ⇌ L-Glutamate + Glycine  (cytosol_0)
   Genes: ((kb|g.26006.CDS.5187 or kb|g.26006.CDS.6362)) or ((kb|g.26006.CDS.2906)) or ((kb|g.26006.CDS.7543)) or ((kb|g.26006.CDS.7543))

10. 10-Formyltetrahydrofolate:L-glutamate ligase (ADP-forming), EC 6.3.2.12, 6.3.2.17
   ATP + L-Glutamate + 10-Formyltetrahydrofolate → ADP + Phosphate + H+ + 10-Formyl-THF-L-glutamate  (cytosol_0)
   Genes: (kb|g.26006.CDS.3275) and (kb|g.26006.CDS.3275)

11. methionyl aminopeptidase
   H2O + ala-L-glu-L ⇌ L-Glutamate + L-Alanine  (cytosol_0)
   Genes: ((kb|g.26006.CDS.6362 or kb|g.26006.CDS.5187)) or ((kb|g.26006.CDS.2906)) or ((kb|g.26006.CDS.7543)) or ((kb|g.26006.CDS.7543))

12. 4-Hydroxy-L-glutamate:2-oxoglutarate aminotransferase, EC 2.6.1.23
   2-Oxoglutarate + 4-Hydroxy-L-glutamate ⇌ L-Glutamate + 4-Hydroxy-2-oxoglutarate  (cytosol_0)
   Genes: kb|g.26006.CDS.2362 or kb|g.26006.CDS.4362 or kb|g.26006.CDS.322 or kb|g.26006.CDS.2074

13. gamma glutamyltranspeptidase family protein, EC 2.3.2.2
   L-Glutamate + H+ + L-3-Cyanoalanine → H2O + CO2 + gamma-Glutamyl-3-aminopropiononitrile  (cytosol_0)
   Genes: kb|g.26006.CDS.7040

14. Hydrogenobyrinate  <=> Hydrogenobyrinate a,c diamide
   H2O + 2 ATP + 2 L-Glutamine + Hydrogenobyrinate ⇌ 2 ADP + PPi + 2 L-Glutamate + H+ + Hydrogenobyrinate diamide  (cytosol_0)
   Genes: kb|g.26006.CDS.3031

15. ATP:L-glutamate 1-phosphotransferase, EC 2.7.2.13
   ATP + L-Glutamate + H+ ⇌ ADP + L-Glutamyl 1-phosphate  (cytosol_0)
   Genes: kb|g.26006.CDS.4132

16. GramNegativeBiomass auto biomass
   0.010648 phosphatidylethanolamine dioctadecanoyl + 0.00309647 Menaquinone 8 + 0.010648 Diisoheptadecanoylphosphatidylethanolamine + 0.00309647 NADP + 0.00309647 Calomide + Protein biosynthesis + 0.154519 L-Phenylalanine + 0.0250106 core oligosaccharide lipid A + 0.00309647 S-Adenosyl-L-methionine + 0.352233 L-Valine + 0.010648 Stearoylcardiolipin (B. subtilis) + 0.00309647 Tetrahydrofolate + 0.0792636 L-Histidine + 0.184355 L-Proline + 0.0250106 Peptidoglycan polymer (n subunits) + 0.00309647 Fe2+ + 0.00309647 Pyridoxal phosphate + 0.00309647 Mg + 0.00309647 K+ + 0.246697 L-Arginine + 0.0761465 L-Cysteine + 0.00309647 NAD + 0.00309647 ACP + 0.0173647 dATP + DNA replication + 0.010648 Dianteisoheptadecanoylphosphatidylglycerol + 0.285438 L-Lysine + 0.010648 Anteisoheptadecanoylcardiolipin (B. subtilis) + 0.00309647 Cl- + 0.00309647 Spermidine + 0.50987 Glycine + 0.00309647 Co2+ + 0.00309647 GSH + 0.241799 L-Isoleucine + 0.0250106 Bactoprenyl diphosphate + 0.014678 dGTP + 0.00309647 Heme + 40.1102 ATP + 0.00309647 Mn2+ + 0.00309647 Cu2+ + 0.00309647 2-Demethylmenaquinone 8 + 0.010648 Phosphatidylglycerol dioctadecanoyl + 0.014678 dCTP + 0.00309647 FAD + 0.00309647 Ca2+ + 0.00309647 Zn2+ + 0.120677 L-Tyrosine + 0.219088 L-Glutamine + 0.0908319 UTP + 0.219088 L-Glutamate + 0.00309647 10-Formyltetrahydrofolate + 35.5403 H2O + 0.179456 L-Serine + 0.200831 L-Asparagine + 0.010648 Diisoheptadecanoylphosphatidylglycerol + 0.0173647 TTP + 0.211073 L-Threonine + 0.200831 L-Aspartate + 0.427934 L-Alanine + 0.010648 Dianteisoheptadecanoylphosphatidylethanolamine + 0.010648 Isoheptadecanoylcardiolipin (B. subtilis) + 0.127801 L-Methionine + 0.00309647 fe3 + 0.0472019 L-Tryptophan + 0.00309647 Ubiquinone-8 + 0.00309647 Putrescine + 0.00309647 CoA + RNA transcription + 0.375389 L-Leucine + 0.00309647 Sulfate + 0.00309647 TPP + 0.00309647 Siroheme + 0.00309647 5-Methyltetrahydrofolate + 0.0841036 CTP + 0.00309647 Riboflavin + 0.135407 GTP → 40 H+ + 0.484604 PPi + 0.00309647 Cobinamide + 0.0250106 Peptidoglycan polymer (n-1 subunits) + Biomass + 0.00309647 apo-ACP + 0.00309647 Dimethylbenzimidazole + 40 ADP + 39.9969 Phosphate  (cytosol_0)

17. Teichoic acid (glucose substituted) export, EC 3.6.3.40
   Prenol-45n teichoic acid-glucose substituted + Peptidoglycan polymer (n-1 subunits) ⇌ H+ + Undecaprenylphosphate + glycerol teichoic acid (n=45), linked, glucose substituted  (cytosol_0)
   Genes: kb|g.26006.CDS.517 or kb|g.26006.CDS.4731

18. Teichoic acid (unsubstituted) export, EC 3.6.3.40
   Prenol-45n teichoic acid + Peptidoglycan polymer (n-1 subunits) ⇌ H+ + Undecaprenylphosphate + glycerol teichoic acid (n=45), linked, unsubstituted  (cytosol_0)
   Genes: kb|g.26006.CDS.517 or kb|g.26006.CDS.4731

19. Teichoic acid (D-alanine substituted) export, EC 3.6.3.40
   Prenol-45n teichoic acid-alanine substituted + Peptidoglycan polymer (n-1 subunits) ⇌ H+ + Undecaprenylphosphate + glycerol teichoic acid (n=45), linked, D-ala substituted  (cytosol_0)
   Genes: kb|g.26006.CDS.4731 or kb|g.26006.CDS.517

20. Peptidoglycan subunit synthesis
   Undecaprenyl-diphospho-N-acetylmuramoyl--N-acetylglucosamine-L-ala-D-glu-meso-2-6-diaminopimeloyl-D-ala-D-ala + Peptidoglycan polymer (n-1 subunits) ⇌ Bactoprenyl diphosphate + Peptidoglycan polymer (n subunits)  (cytosol_0)
   Genes: kb|g.26006.CDS.1304 or kb|g.26006.CDS.3141 or kb|g.26006.CDS.3054

21. methionyl aminopeptidase
   H2O + ala-L-Thr-L ⇌ L-Alanine + L-Threonine  (cytosol_0)
   Genes: ((kb|g.26006.CDS.6362 or kb|g.26006.CDS.5187)) or ((kb|g.26006.CDS.2906)) or ((kb|g.26006.CDS.7543)) or ((kb|g.26006.CDS.7543))

22. aminopeptidase, EC 3.4.13.18
   H2O + Ala-Gln ⇌ L-Alanine + L-Glutamine  (cytosol_0)
   Genes: ((kb|g.26006.CDS.6362 or kb|g.26006.CDS.5187)) or ((kb|g.26006.CDS.2906)) or ((kb|g.26006.CDS.7543)) or ((kb|g.26006.CDS.7543))

23. aminopeptidase, EC 3.4.13.18
   H2O + ala-L-asp-L ⇌ L-Alanine + L-Aspartate  (cytosol_0)
   Genes: ((kb|g.26006.CDS.6362 or kb|g.26006.CDS.5187)) or ((kb|g.26006.CDS.2906)) or ((kb|g.26006.CDS.7543)) or ((kb|g.26006.CDS.7543))

24. aminopeptidase, EC 3.4.13.18
   H2O + Ala-His ⇌ L-Alanine + L-Histidine  (cytosol_0)
   Genes: ((kb|g.26006.CDS.5187 or kb|g.26006.CDS.6362)) or ((kb|g.26006.CDS.2906)) or ((kb|g.26006.CDS.7543)) or ((kb|g.26006.CDS.7543))

25. methionyl aminopeptidase
   H2O + H+ + met-L-ala-L ⇌ L-Alanine + L-Methionine  (cytosol_0)
   Genes: ((kb|g.26006.CDS.5187 or kb|g.26006.CDS.6362)) or ((kb|g.26006.CDS.2906)) or ((kb|g.26006.CDS.7543)) or ((kb|g.26006.CDS.7543))

26. aminopeptidase, EC 3.4.13.18
   H2O + Gly-Met ⇌ Glycine + L-Methionine  (cytosol_0)
   Genes: ((kb|g.26006.CDS.6362 or kb|g.26006.CDS.5187)) or ((kb|g.26006.CDS.2906)) or ((kb|g.26006.CDS.7543)) or ((kb|g.26006.CDS.7543))

27. Gly-Leu aminopeptidase, EC 3.4.11.2
   H2O + Gly-Leu ⇌ Glycine + L-Leucine  (cytosol_0)
   Genes: ((kb|g.26006.CDS.5187 or kb|g.26006.CDS.6362)) or ((kb|g.26006.CDS.2906)) or ((kb|g.26006.CDS.7543)) or ((kb|g.26006.CDS.7543))

28. Glycodeoxycholate amidohydrolase, EC 3.5.1.24
   H2O + Glycodeoxycholate ⇌ Glycine + Deoxycholate  (cytosol_0)
   Genes: kb|g.26006.CDS.5604 or kb|g.26006.CDS.2582

29. methionyl aminopeptidase
   H2O + gly-asn-L ⇌ Glycine + L-Asparagine  (cytosol_0)
   Genes: ((kb|g.26006.CDS.6362 or kb|g.26006.CDS.5187)) or ((kb|g.26006.CDS.2906)) or ((kb|g.26006.CDS.7543)) or ((kb|g.26006.CDS.7543))

30. Taurodeoxycholate amidohydrolase, EC 3.5.1.24
   H2O + Taurodeoxycholate ⇌ Taurine + Deoxycholate  (cytosol_0)
   Genes: kb|g.26006.CDS.5604 or kb|g.26006.CDS.2582

31. L-Histidinol:NAD+ oxidoreductase, EC 1.1.1.23
   H2O + 2 NAD + L-Histidinol ⇌ 2 NADH + 3 H+ + L-Histidine  (cytosol_0)
   Genes: kb|g.26006.CDS.7146

32. thiazole phosphate synthesis
   ATP + L-Tyrosine + L-Cysteine + 1-deoxy-D-xylulose5-phosphate → H2O + CO2 + PPi + AMP + L-Alanine + 2 H+ + 4-Methyl-5--2-phosphoethyl-thiazole + 4-Hydroxy-benzylalcohol  (cytosol_0)
   Genes: (kb|g.26006.CDS.7789 or kb|g.26006.CDS.2252 or kb|g.26006.CDS.1082 or kb|g.26006.CDS.1885) and (kb|g.26006.CDS.1148) and (kb|g.26006.CDS.3557) and (kb|g.26006.CDS.4465 or kb|g.26006.CDS.4596)

33. Steryl-ester acylhydrolase, EC 3.1.1.13
   H2O + Steryl ester ⇌ Carboxylic acid + H+ + Sterol  (cytosol_0)
   Genes: kb|g.26006.CDS.1802 or kb|g.26006.CDS.1836

34. Biotin synthase, EC 2.8.1.6
   S-Adenosyl-L-methionine + S + Dethiobiotin → L-Methionine + H+ + BIOT + 5'-Deoxyadenosine  (cytosol_0)
   Genes: kb|g.26006.CDS.2141

35. Biotin:apo-[propionyl-CoA:carbon-dioxide ligase (ADP-forming)], EC 6.3.4.10
   ATP + BIOT + Apo-[propionyl-CoA-carboxylase (ATP-hydrolysing)] ⇌ PPi + AMP + H+ + Holo-[propionyl-CoA-carboxylase (ATP-hydrolysing)]  (cytosol_0)
   Genes: kb|g.26006.CDS.2902

36. FACOAL160(ISO), EC 6.2.1.3
   ATP + CoA + fa6 → PPi + AMP + fa6coa  (cytosol_0)
   Genes: kb|g.26006.CDS.6920 or kb|g.26006.CDS.2173 or kb|g.26006.CDS.6545 or kb|g.26006.CDS.1843 or kb|g.26006.CDS.6358 or kb|g.26006.CDS.1416 or kb|g.26006.CDS.1628 or kb|g.26006.CDS.6667 or kb|g.26006.CDS.686 or kb|g.26006.CDS.6630 or kb|g.26006.CDS.1057 or kb|g.26006.CDS.6490 or kb|g.26006.CDS.4361 or kb|g.26006.CDS.1611 or kb|g.26006.CDS.7400 or kb|g.26006.CDS.5478 or kb|g.26006.CDS.6860 or kb|g.26006.CDS.4322 or kb|g.26006.CDS.1547 or kb|g.26006.CDS.6570

37. isohexadecanoyl-1-acylglycerol-3-phosphate O-acyltransferase, EC 2.3.1.51
   fa6coa + 1-isohexadecanoyl-sn-glycerol 3-phosphate → CoA + H+ + 1,2-diisohexadecanoyl-sn-glycerol 3-phosphate  (cytosol_0)
   Genes: kb|g.26006.CDS.3895 or kb|g.26006.CDS.1792

38. isohexadecanoyl-phosphatidate cytidylyltransferase, EC 2.7.7.41
   CTP + 1,2-diisohexadecanoyl-sn-glycerol 3-phosphate ⇌ PPi + H+ + CDP-1,2-diisohexadecanoylglycerol  (cytosol_0)
   Genes: kb|g.26006.CDS.665

39. isohexadecanoyl-CDPdiacylglycerol:sn-glycerol-3-phosphate 3-phosphatidyltransferase, EC 2.7.8.5
   Glycerol-3-phosphate + CDP-1,2-diisohexadecanoylglycerol ⇌ CMP + Diisohexadecanoylphosphatidylglycerophosphate  (cytosol_0)
   Genes: kb|g.26006.CDS.3756

40. isohexadecanoyl-Diacylglycerol kinase, EC 2.7.1.107
   ATP + 1,2-Diisohexadecanoyl-sn-glycerol ⇌ ADP + 1,2-diisohexadecanoyl-sn-glycerol 3-phosphate  (cytosol_0)
   Genes: kb|g.26006.CDS.7420

41. isohexadecanoyl-glycerol-3-phosphate O-acyltransferase, EC 2.3.1.15
   Glycerol-3-phosphate + fa6coa → CoA + 1-isohexadecanoyl-sn-glycerol 3-phosphate  (cytosol_0)
   Genes: (kb|g.26006.CDS.6109) and (kb|g.26006.CDS.1945)

42. 14-methyl-pentadecanoyl-ACP:[acyl-carrier-protein] transferase, EC 2.3.1.0
   CoA + 2 H+ + 14-methyl-pentadecanoyl-ACP ⇌ fa6coa + ACP  (cytosol_0)
   Genes: kb|g.26006.CDS.4323 or kb|g.26006.CDS.1472

43. Acyl carrier protein acetyltransferase
   CoA + Myristoyl-ACP ⇌ Myristoyl-CoA + ACP  (cytosol_0)
   Genes: kb|g.26006.CDS.4323 or kb|g.26006.CDS.1472

44. myristoyl-glycerol-3-phosphate O-acyltransferase, EC 2.3.1.15
   Glycerol-3-phosphate + Myristoyl-CoA → CoA + 1-tetradecanoyl-sn-glycerol 3-phosphate  (cytosol_0)
   Genes: (kb|g.26006.CDS.1945) and (kb|g.26006.CDS.6109)

45. 1-tetradecanoyl-sn-glycerol 3-phosphate O-acyltransferase (n-C14:0), EC 2.3.1.51
   H+ + Myristoyl-ACP + 1-tetradecanoyl-sn-glycerol 3-phosphate → ACP + 1,2-ditetradecanoyl-sn-glycerol 3-phosphate  (cytosol_0)
   Genes: kb|g.26006.CDS.1792 or kb|g.26006.CDS.3895

46. stearyl-ACP:[acyl-carrier-protein] transferase, EC 2.3.1.3
   CoA + H+ + Octodecanoyl-ACP ⇌ strcoa + ACP  (cytosol_0)
   Genes: kb|g.26006.CDS.4323 or kb|g.26006.CDS.1472

47. stearoyl-1-acylglycerol-3-phosphate O-acyltransferase, EC 2.3.1.51
   H+ + strcoa + 1-octadecanoyl-sn-glycerol 3-phosphate → CoA + 1,2-dioctadecanoyl-sn-glycerol 3-phosphate  (cytosol_0)
   Genes: kb|g.26006.CDS.3895 or kb|g.26006.CDS.1792

48. CDP-diacylglycerol synthetase (n-C18:0), EC 2.7.7.41
   CTP + 1,2-dioctadecanoyl-sn-glycerol 3-phosphate ⇌ PPi + H+ + CDP-1,2-dioctadecanoylglycerol  (cytosol_0)
   Genes: kb|g.26006.CDS.665

49. Phosphatidylglycerol synthase (n-C18:0), EC 2.7.8.5
   Glycerol-3-phosphate + CDP-1,2-dioctadecanoylglycerol ⇌ CMP + Phosphatidylglycerophosphate dioctadecanoyl  (cytosol_0)
   Genes: kb|g.26006.CDS.3756

50. phosphatidylglycerol phosphate phosphatase (n-C18:0), EC 3.1.3.27
   H2O + Phosphatidylglycerophosphate dioctadecanoyl → Phosphate + Phosphatidylglycerol dioctadecanoyl + H+  (cytosol_0)
   Genes: unknown gene

51. stearoyl-cardiolipin synthase
   2 Phosphatidylglycerol dioctadecanoyl → Stearoylcardiolipin (B. subtilis) + Glycerol  (cytosol_0)
   Genes: unknown gene

52. Phosphatidylserine syntase (n-C18:0), EC 2.7.8.8
   L-Serine + CDP-1,2-dioctadecanoylglycerol → CMP + 2 H+ + phosphatidylserine dioctadecanoyl  (cytosol_0)
   Genes: unknown gene

53. Phosphatidylserine decarboxylase (n-C18:0), EC 4.1.1.65
   2 H+ + phosphatidylserine dioctadecanoyl → phosphatidylethanolamine dioctadecanoyl + CO2  (cytosol_0)
   Genes: unknown gene

54. diacylglycerol kinase (n-C18:0), EC 2.7.1.107
   ATP + 1,2-Diacyl-sn-glycerol dioctadecanoyl ⇌ ADP + 1,2-dioctadecanoyl-sn-glycerol 3-phosphate  (cytosol_0)
   Genes: kb|g.26006.CDS.7420

55. 13-methyl-tetra-decanoyl-ACP:[acyl-carrier-protein] transferase, EC 2.3.1.0
   CoA + 2 H+ + 13-methyl-tetra-decanoyl-ACP ⇌ fa3coa + ACP  (cytosol_0)
   Genes: kb|g.26006.CDS.1472 or kb|g.26006.CDS.4323

56. isopentadecanoyl-glycerol-3-phosphate O-acyltransferase, EC 2.3.1.15
   Glycerol-3-phosphate + fa3coa → CoA + 1-isopentadecanoyl-sn-glycerol 3-phosphate  (cytosol_0)
   Genes: (kb|g.26006.CDS.6109) and (kb|g.26006.CDS.1945)

57. isopentadecanoyl-1-acylglycerol-3-phosphate O-acyltransferase, EC 2.3.1.51
   fa3coa + 1-isopentadecanoyl-sn-glycerol 3-phosphate → CoA + H+ + 1,2-diisopentadecanoyl-sn-glycerol 3-phosphate  (cytosol_0)
   Genes: kb|g.26006.CDS.3895 or kb|g.26006.CDS.1792

58. isopentadecanoyl-Diacylglycerol kinase, EC 2.7.1.107
   ATP + 1,2-Diisopentadecanoyl-sn-glycerol ⇌ ADP + 1,2-diisopentadecanoyl-sn-glycerol 3-phosphate  (cytosol_0)
   Genes: kb|g.26006.CDS.7420

59. isopentadecanoyl-phosphatidate cytidylyltransferase, EC 2.7.7.41
   CTP + 1,2-diisopentadecanoyl-sn-glycerol 3-phosphate ⇌ PPi + H+ + CDP-1,2-diisopentadecanoylglycerol  (cytosol_0)
   Genes: kb|g.26006.CDS.665

60. isopentadecanoyl-CDPdiacylglycerol:sn-glycerol-3-phosphate 3-phosphatidyltransferase, EC 2.7.8.5
   Glycerol-3-phosphate + CDP-1,2-diisopentadecanoylglycerol ⇌ CMP + Diisopentadecanoylphosphatidylglycerophosphate  (cytosol_0)
   Genes: kb|g.26006.CDS.3756

61. 2-methylbutanoyl-CoA:[acyl-carrier-protein] transferase, EC 2.3.1.0
   2-Methylbutyryl-CoA + ACP ⇌ CoA + H+ + 2-methylbutyryl-ACP  (cytosol_0)
   Genes: kb|g.26006.CDS.4323 or kb|g.26006.CDS.1472

62. 4-methyl-3-oxo-hexanoyl-ACP:malonyl-[acyl-carrier-protein] C-acyltransferase (decarboxylating), EC 2.3.1.0
   Malonyl-acyl-carrierprotein- + 2-methylbutyryl-ACP → CO2 + ACP + 4-methyl-3-oxo-hexanoyl-ACP  (cytosol_0)
   Genes: (kb|g.26006.CDS.1111 or kb|g.26006.CDS.2428) and (kb|g.26006.CDS.646 or kb|g.26006.CDS.713 or kb|g.26006.CDS.1080)

63. 2-methylpropionyl-CoA:[acyl-carrier-protein] transferase, EC 2.3.1.0
   Isobutyryl-CoA + ACP ⇌ CoA + H+ + isobutyryl-ACP  (cytosol_0)
   Genes: kb|g.26006.CDS.4323 or kb|g.26006.CDS.1472

64. 2-methylpropionyl-ACP:malonyl-[acyl-carrier-protein] C-acyltransferase (decarboxylating), EC 2.3.1.0
   Malonyl-acyl-carrierprotein- + isobutyryl-ACP → CO2 + ACP + 4-methyl-3-oxo-pentanoyl-ACP  (cytosol_0)
   Genes: (kb|g.26006.CDS.2428 or kb|g.26006.CDS.1111) and (kb|g.26006.CDS.646 or kb|g.26006.CDS.713 or kb|g.26006.CDS.1080)

65. 14-methyl-hexa-decanoyl-ACP:[acyl-carrier-protein] transferase, EC 2.3.1.0
   CoA + 2 H+ + 14-methyl-hexa-decanoyl-ACP ⇌ fa12coa + ACP  (cytosol_0)
   Genes: kb|g.26006.CDS.4323 or kb|g.26006.CDS.1472

66. anteisoheptadecanoyl-1-acylglycerol-3-phosphate O-acyltransferase, EC 2.3.1.51
   fa12coa + 1-anteisoheptadecanoyl-sn-glycerol 3-phosphate → CoA + H+ + 1,2-dianteisoheptadecanoyl-sn-glycerol 3-phosphate  (cytosol_0)
   Genes: kb|g.26006.CDS.3895 or kb|g.26006.CDS.1792

67. anteisoheptadecanoyl-Diacylglycerol kinase, EC 2.7.1.107
   ATP + 1,2-Dianteisoheptadecanoyl-sn-glycerol ⇌ ADP + 1,2-dianteisoheptadecanoyl-sn-glycerol 3-phosphate  (cytosol_0)
   Genes: kb|g.26006.CDS.7420

68. anteisoheptadecanoyl-phosphatidate cytidylyltransferase, EC 2.7.7.41
   CTP + 1,2-dianteisoheptadecanoyl-sn-glycerol 3-phosphate ⇌ PPi + H+ + CDP-1,2-dianteisoheptadecanoylglycerol  (cytosol_0)
   Genes: kb|g.26006.CDS.665

69. anteisoheptadecanoyl-CDPdiacylglycerol:sn-glycerol-3-phosphate 3-phosphatidyltransferase, EC 2.7.8.5
   Glycerol-3-phosphate + CDP-1,2-dianteisoheptadecanoylglycerol ⇌ CMP + Dianteisoheptadecanoylphosphatidylglycerophosphate  (cytosol_0)
   Genes: kb|g.26006.CDS.3756

70. anteisoheptadecanoyl-Phosphatidylglycerophosphate phosphohydrolase, EC 3.1.3.27
   Dianteisoheptadecanoylphosphatidylglycerophosphate + H2O → H+ + Phosphate + Dianteisoheptadecanoylphosphatidylglycerol  (cytosol_0)
   Genes: unknown gene

71. anteisoheptadecanoyl-cardiolipin synthase
   2 Dianteisoheptadecanoylphosphatidylglycerol → Glycerol + Anteisoheptadecanoylcardiolipin (B. subtilis)  (cytosol_0)
   Genes: unknown gene

72. anteisoheptadecanoyl-CDPdiacylglycerol-serine O-phosphatidyltransferase, EC 2.7.8.8
   L-Serine + CDP-1,2-dianteisoheptadecanoylglycerol → Dianteisoheptadecanoylphosphatidylserine + 2 H+ + CMP  (cytosol_0)
   Genes: unknown gene

73. anteisoheptadecanoyl-phosphatidylserine decarboxylase, EC 4.1.1.65
   Dianteisoheptadecanoylphosphatidylserine + 2 H+ → Dianteisoheptadecanoylphosphatidylethanolamine + CO2  (cytosol_0)
   Genes: unknown gene

74. anteisoheptadecanoyl-glycerol-3-phosphate O-acyltransferase, EC 2.3.1.15
   Glycerol-3-phosphate + fa12coa → CoA + 1-anteisoheptadecanoyl-sn-glycerol 3-phosphate  (cytosol_0)
   Genes: (kb|g.26006.CDS.1945) and (kb|g.26006.CDS.6109)

75. 12-methyl-tetra-decanoyl-ACP:[acyl-carrier-protein] transferase, EC 2.3.1.0
   CoA + 2 H+ + 12-methyl-tetra-decanoyl-ACP ⇌ fa4coa + ACP  (cytosol_0)
   Genes: kb|g.26006.CDS.4323 or kb|g.26006.CDS.1472

76. anteisopentadecanoyl-glycerol-3-phosphate O-acyltransferase, EC 2.3.1.15
   Glycerol-3-phosphate + fa4coa → CoA + 1-anteisopentadecanoyl-sn-glycerol 3-phosphate  (cytosol_0)
   Genes: (kb|g.26006.CDS.6109) and (kb|g.26006.CDS.1945)

77. anteisopentadecanoyl-1-acylglycerol-3-phosphate O-acyltransferase, EC 2.3.1.51
   fa4coa + 1-anteisopentadecanoyl-sn-glycerol 3-phosphate → CoA + H+ + 1,2-dianteisopentadecanoyl-sn-glycerol 3-phosphate  (cytosol_0)
   Genes: kb|g.26006.CDS.3895 or kb|g.26006.CDS.1792

78. anteisopentadecanoyl-phosphatidate cytidylyltransferase, EC 2.7.7.41
   CTP + 1,2-dianteisopentadecanoyl-sn-glycerol 3-phosphate ⇌ PPi + H+ + CDP-1,2-dianteisopentadecanoylglycerol  (cytosol_0)
   Genes: kb|g.26006.CDS.665

79. anteisopentadecanoyl-CDPdiacylglycerol:sn-glycerol-3-phosphate 3-phosphatidyltransferase, EC 2.7.8.5
   Glycerol-3-phosphate + CDP-1,2-dianteisopentadecanoylglycerol ⇌ CMP + Dianteisopentadecanoylphosphatidylglycerophosphate  (cytosol_0)
   Genes: kb|g.26006.CDS.3756

80. anteisopentadecanoyl-Diacylglycerol kinase, EC 2.7.1.107
   ATP + 1,2-Dianteisopentadecanoyl-sn-glycerol ⇌ ADP + 1,2-dianteisopentadecanoyl-sn-glycerol 3-phosphate  (cytosol_0)
   Genes: kb|g.26006.CDS.7420

81. 12-methyl-tridecanoyl-ACP:[acyl-carrier-protein] transferase, EC 2.3.1.0
   CoA + 2 H+ + 12-methyl-tridecanoyl-ACP ⇌ fa1coa + ACP  (cytosol_0)
   Genes: kb|g.26006.CDS.4323 or kb|g.26006.CDS.1472

82. isotetradecanoyl-1-acylglycerol-3-phosphate O-acyltransferase, EC 2.3.1.51
   fa1coa + 1-isotetradecanoyl-sn-glycerol 3-phosphate → CoA + H+ + 1,2-diisotetradecanoyl-sn-glycerol 3-phosphate  (cytosol_0)
   Genes: kb|g.26006.CDS.1792 or kb|g.26006.CDS.3895

83. isotetradecanoyl-phosphatidate cytidylyltransferase, EC 2.7.7.41
   CTP + 1,2-diisotetradecanoyl-sn-glycerol 3-phosphate ⇌ PPi + H+ + CDP-1,2-diisotetradecanoylglycerol  (cytosol_0)
   Genes: kb|g.26006.CDS.665

84. isotetradecanoyl-CDPdiacylglycerol:sn-glycerol-3-phosphate 3-phosphatidyltransferase, EC 2.7.8.5
   Glycerol-3-phosphate + CDP-1,2-diisotetradecanoylglycerol ⇌ CMP + Diisotetradecanoylphosphatidylglycerophosphate  (cytosol_0)
   Genes: kb|g.26006.CDS.3756

85. isotetradecanoyl-Diacylglycerol kinase, EC 2.7.1.107
   ATP + 1,2-Diisotetradecanoyl-sn-glycerol ⇌ ADP + 1,2-diisotetradecanoyl-sn-glycerol 3-phosphate  (cytosol_0)
   Genes: kb|g.26006.CDS.7420

86. isotetradecanoyl-glycerol-3-phosphate O-acyltransferase, EC 2.3.1.15
   Glycerol-3-phosphate + fa1coa → CoA + 1-isotetradecanoyl-sn-glycerol 3-phosphate  (cytosol_0)
   Genes: (kb|g.26006.CDS.1945) and (kb|g.26006.CDS.6109)

87. 15-methyl-hexa-decanoyl-ACP:[acyl-carrier-protein] transferase, EC 2.3.1.0
   CoA + 2 H+ + 15-methyl-hexa-decanoyl-ACP ⇌ fa11coa + ACP  (cytosol_0)
   Genes: kb|g.26006.CDS.1472 or kb|g.26006.CDS.4323

88. isoheptadecanoyl-glycerol-3-phosphate O-acyltransferase, EC 2.3.1.15
   Glycerol-3-phosphate + fa11coa → CoA + 1-isoheptadecanoyl-sn-glycerol 3-phosphate  (cytosol_0)
   Genes: (kb|g.26006.CDS.6109) and (kb|g.26006.CDS.1945)

89. isoheptadecanoyl-1-acylglycerol-3-phosphate O-acyltransferase, EC 2.3.1.51
   fa11coa + 1-isoheptadecanoyl-sn-glycerol 3-phosphate → CoA + H+ + 1,2-diisoheptadecanoyl-sn-glycerol 3-phosphate  (cytosol_0)
   Genes: kb|g.26006.CDS.1792 or kb|g.26006.CDS.3895

90. isoheptadecanoyl-Diacylglycerol kinase, EC 2.7.1.107
   ATP + 1,2-Diisoheptadecanoyl-sn-glycerol ⇌ ADP + 1,2-diisoheptadecanoyl-sn-glycerol 3-phosphate  (cytosol_0)
   Genes: kb|g.26006.CDS.7420

91. isoheptadecanoyl-phosphatidate cytidylyltransferase, EC 2.7.7.41
   CTP + 1,2-diisoheptadecanoyl-sn-glycerol 3-phosphate ⇌ PPi + H+ + CDP-1,2-diisoheptadecanoylglycerol  (cytosol_0)
   Genes: kb|g.26006.CDS.665

92. isoheptadecanoyl-CDPdiacylglycerol:sn-glycerol-3-phosphate 3-phosphatidyltransferase, EC 2.7.8.5
   Glycerol-3-phosphate + CDP-1,2-diisoheptadecanoylglycerol ⇌ CMP + Diisoheptadecanoylphosphatidylglycerophosphate  (cytosol_0)
   Genes: kb|g.26006.CDS.3756

93. isoheptadecanoyl-Phosphatidylglycerophosphate phosphohydrolase, EC 3.1.3.27
   H2O + Diisoheptadecanoylphosphatidylglycerophosphate → H+ + Diisoheptadecanoylphosphatidylglycerol + Phosphate  (cytosol_0)
   Genes: unknown gene

94. isoheptadecanoyl-cardiolipin synthase
   2 Diisoheptadecanoylphosphatidylglycerol → Glycerol + Isoheptadecanoylcardiolipin (B. subtilis)  (cytosol_0)
   Genes: unknown gene

95. isoheptadecanoyl-CDPdiacylglycerol-serine O-phosphatidyltransferase, EC 2.7.8.8
   CDP-1,2-diisoheptadecanoylglycerol + L-Serine → Diisoheptadecanoylphosphatidylserine + CMP + 2 H+  (cytosol_0)
   Genes: unknown gene

96. isoheptadecanoyl-phosphatidylserine decarboxylase, EC 4.1.1.65
   2 H+ + Diisoheptadecanoylphosphatidylserine → Diisoheptadecanoylphosphatidylethanolamine + CO2  (cytosol_0)
   Genes: unknown gene

97. 3-methylbutanoyl-CoA:[acyl-carrier-protein] transferase, EC 2.3.1.0
   Isovaleryl-CoA + ACP ⇌ CoA + H+ + isovaleryl-ACP  (cytosol_0)
   Genes: kb|g.26006.CDS.4323 or kb|g.26006.CDS.1472

98. 3-methylbutanoyl-ACP:malonyl-[acyl-carrier-protein] C-acyltransferase (decarboxylating), EC 2.3.1.0
   Malonyl-acyl-carrierprotein- + isovaleryl-ACP → CO2 + ACP + 5-methyl-3-oxo-hexanoyl-ACP  (cytosol_0)
   Genes: (kb|g.26006.CDS.646 or kb|g.26006.CDS.713 or kb|g.26006.CDS.1080) and (kb|g.26006.CDS.2428 or kb|g.26006.CDS.1111)

99. 5-methyl-3-oxo-hexanoyl-ACP:NADP+ oxidoreductase, EC 1.1.1.0
   NADPH + H+ + 5-methyl-3-oxo-hexanoyl-ACP ⇌ NADP + 5-methyl-3-hydroxy-hexanoyl-ACP  (cytosol_0)
   Genes: kb|g.26006.CDS.6887 or kb|g.26006.CDS.7196 or kb|g.26006.CDS.5566 or kb|g.26006.CDS.3857 or kb|g.26006.CDS.3184 or kb|g.26006.CDS.3050 or kb|g.26006.CDS.716 or kb|g.26006.CDS.2721 or kb|g.26006.CDS.7429 or kb|g.26006.CDS.7004 or kb|g.26006.CDS.4741

100. 5-methyl-3-hydroxy-hexanoyl-ACP hydro-lyase, EC 4.2.1.0
   5-methyl-3-hydroxy-hexanoyl-ACP → 5-methyl-trans-hex-2-enoyl-ACP + H2O  (cytosol_0)
   Genes: unknown gene

101. 5-methyl-trans-hex-2-enoyl-ACP:NAD+ oxidoreductase (A-specific), EC 1.3.1.0
   NADH + H+ + 5-methyl-trans-hex-2-enoyl-ACP → NAD + 5-methyl-hexanoyl-ACP  (cytosol_0)
   Genes: kb|g.26006.CDS.6031

102. 5-methyl-hexanoyl-ACP:malonyl-[acyl-carrier-protein] C-acyltransferase (decarboxylating), EC 2.3.1.0
   Malonyl-acyl-carrierprotein- + 5-methyl-hexanoyl-ACP → CO2 + ACP + 7-methyl-3-oxo-octanoyl-ACP  (cytosol_0)
   Genes: (kb|g.26006.CDS.1111 or kb|g.26006.CDS.2428) and (kb|g.26006.CDS.646 or kb|g.26006.CDS.1080 or kb|g.26006.CDS.713)

103. 7-methyl-3-oxo-octanoyl-ACP:NADP+ oxidoreductase, EC 1.1.1.0
   NADPH + H+ + 7-methyl-3-oxo-octanoyl-ACP ⇌ NADP + 7-methyl-3-hydroxy-octanoyl-ACP  (cytosol_0)
   Genes: kb|g.26006.CDS.3184 or kb|g.26006.CDS.3857 or kb|g.26006.CDS.5566 or kb|g.26006.CDS.7196 or kb|g.26006.CDS.6887 or kb|g.26006.CDS.4741 or kb|g.26006.CDS.7429 or kb|g.26006.CDS.7004 or kb|g.26006.CDS.2721 or kb|g.26006.CDS.716 or kb|g.26006.CDS.3050

104. 7-methyl-3-hydroxy-octanoyl-ACP hydro-lyase, EC 4.2.1.0
   7-methyl-3-hydroxy-octanoyl-ACP → H2O + 7-methyl-trans-oct-2-enoyl-ACP  (cytosol_0)
   Genes: unknown gene

105. 7-methyl-trans-oct-2-enoyl-ACP:NAD+ oxidoreductase (A-specific), EC 1.3.1.0
   NADH + H+ + 7-methyl-trans-oct-2-enoyl-ACP → NAD + 7-methyl-octanoyl-ACP  (cytosol_0)
   Genes: kb|g.26006.CDS.6031

106. 7-methyl-octanoyl-ACP:malonyl-[acyl-carrier-protein] C-acyltransferase (decarboxylating), EC 2.3.1.0
   Malonyl-acyl-carrierprotein- + 7-methyl-octanoyl-ACP → CO2 + ACP + 9-methyl-3-oxo-decanoyl-ACP  (cytosol_0)
   Genes: (kb|g.26006.CDS.713 or kb|g.26006.CDS.1080 or kb|g.26006.CDS.646) and (kb|g.26006.CDS.1111 or kb|g.26006.CDS.2428)

107. 9-methyl-3-oxo-decanoyl-ACP:NADP+ oxidoreductase, EC 1.1.1.0
   NADPH + H+ + 9-methyl-3-oxo-decanoyl-ACP ⇌ NADP + 9-methyl-3-hydroxy-decanoyl-ACP  (cytosol_0)
   Genes: kb|g.26006.CDS.4741 or kb|g.26006.CDS.7429 or kb|g.26006.CDS.7004 or kb|g.26006.CDS.716 or kb|g.26006.CDS.2721 or kb|g.26006.CDS.3050 or kb|g.26006.CDS.3857 or kb|g.26006.CDS.3184 or kb|g.26006.CDS.5566 or kb|g.26006.CDS.6887 or kb|g.26006.CDS.7196

108. 9-methyl-3-hydroxy-decanoyl-ACP hydro-lyase, EC 4.2.1.0
   9-methyl-3-hydroxy-decanoyl-ACP → 9-methyl-trans-dec-2-enoyl-ACP + H2O  (cytosol_0)
   Genes: unknown gene

109. 9-methyl-trans-dec-2-enoyl-ACP:NAD+ oxidoreductase (A-specific), EC 1.3.1.0
   NADH + H+ + 9-methyl-trans-dec-2-enoyl-ACP → NAD + 9-methyl-decanoyl-ACP  (cytosol_0)
   Genes: kb|g.26006.CDS.6031

110. 9-methyl-decanoyl-ACP:malonyl-[acyl-carrier-protein] C-acyltransferase (decarboxylating), EC 2.3.1.0
   Malonyl-acyl-carrierprotein- + 9-methyl-decanoyl-ACP → CO2 + ACP + 11-methyl-3-oxo-dodecanoyl-ACP  (cytosol_0)
   Genes: (kb|g.26006.CDS.1080 or kb|g.26006.CDS.713 or kb|g.26006.CDS.646) and (kb|g.26006.CDS.2428 or kb|g.26006.CDS.1111)

111. 11-methyl-3-oxo-dodecanoyl-ACP:NADP+ oxidoreductase, EC 1.1.1.0
   NADPH + H+ + 11-methyl-3-oxo-dodecanoyl-ACP ⇌ NADP + 11-methyl-3-hydroxy-dodecanoyl-ACP  (cytosol_0)
   Genes: kb|g.26006.CDS.3050 or kb|g.26006.CDS.2721 or kb|g.26006.CDS.716 or kb|g.26006.CDS.7004 or kb|g.26006.CDS.7429 or kb|g.26006.CDS.4741 or kb|g.26006.CDS.7196 or kb|g.26006.CDS.6887 or kb|g.26006.CDS.5566 or kb|g.26006.CDS.3184 or kb|g.26006.CDS.3857

112. 11-methyl-3-hydroxy-dodecanoyl-ACP hydro-lyase, EC 4.2.1.0
   11-methyl-3-hydroxy-dodecanoyl-ACP → H2O + 11-methyl-trans-dodec-2-enoyl-ACP  (cytosol_0)
   Genes: unknown gene